Path2Models BMID000000142751: Tropane, piperidine and pyridine alkaloid biosynthesis
Organism: Bacillus subtilis subsp. subtilis str. BSP1
2 reactions and 3 genes.
The model assigns no subsystems; reactions are grouped by the KEGG pathway of their KEGG reaction, so a group may be only a fragment of its pathway. Arrows are two-way because the pipeline did not curate directions.

1. L-Phenylalanine:2-oxoglutarate aminotransferase, EC 2.6.1.1, 2.6.1.24, 2.6.1.42, 2.6.1.5, 2.6.1.57, 2.6.1.58, 2.6.1.60, 2.6.1.7, 2.6.1.9
   2-oxoglutarate + L-phenylalanine ⇌ keto-phenylpyruvate + L-glutamate  (intracellular)
   Genes: A7A1_2951 or A7A1_2926 or A7A1_3770

2. L-phenylalanine:pyruvate aminotransferase, EC 2.6.1.58
   pyruvate + L-phenylalanine ⇌ keto-phenylpyruvate + L-alanine zwitterion  (intracellular)
   Genes: A7A1_2926 or A7A1_2951 or A7A1_3770

Genes: A7A1_2951, A7A1_2926, A7A1_3770